model_saz_final (SophiaSantos/DesignOptimizationMicrobialCommunities): Lipopolysaccharide biosynthesis
Organism: an organism or community that the file does not name
19 reactions and 17 genes.

reaction | equation | compartment | EC | gene rule | PMID
Sedoheptulose 7-phosphate <=> D-glycero-beta-D-manno-Heptose 7-phosphate | Sedoheptulose 7-phosphate <=> D-glycero-beta-D-manno-Heptose 7-phosphate | cytoplasmic | 5.3.1.28 | WP_041675915 | -
ATP + D-glycero-beta-D-manno-Heptose 7-phosphate <=> ADP + D-glycero-beta-D-manno-Heptose 1,7-bisphosphate | ATP + D-glycero-beta-D-manno-Heptose 7-phosphate <=> D-glycero-beta-D-manno-Heptose 1,7-bisphosphate + ADP | cytoplasmic | 2.7.1.167 | rfaE_2 | -
D-glycero-beta-D-manno-Heptose 1,7-bisphosphate + H2O => D-glycero-beta-D-manno-Heptose 1-phosphate + Orthophosphate | D-glycero-beta-D-manno-Heptose 1,7-bisphosphate + H2O => Orthophosphate + D-glycero-beta-D-manno-Heptose 1-phosphate | cytoplasmic | 3.1.3.82 | SULAZ_1716 | -
ATP + D-glycero-beta-D-manno-Heptose 1-phosphate <=> Diphosphate + ADP-D-glycero-beta-D-manno-heptose | ATP + D-glycero-beta-D-manno-Heptose 1-phosphate <=> Diphosphate + ADP-D-glycero-beta-D-manno-heptose | cytoplasmic | 2.7.7.70 | rfaE_1 or rfaE_2 | -
ADP-D-glycero-beta-D-manno-heptose <=> ADP-L-glycero-beta-D-manno-heptose | ADP-D-glycero-beta-D-manno-heptose <=> ADP-L-glycero-beta-D-manno-heptose | cytoplasmic | 5.1.3.20 | rfaD | -
D-Arabinose 5-phosphate <=> D-Ribulose 5-phosphate | D-Arabinose 5-phosphate <=> D-Ribulose 5-phosphate | cytoplasmic | 5.3.1.13 | SULAZ_0260 | -
(3R)-3-Hydroxytetradecanoyl-[acyl-carrier protein] + UDP-N-acetyl-alpha-D-glucosamine => Acyl-carrier protein + UDP-3-O-(3-hydroxytetradecanoyl)-N-acetylglucosamine | (3R)-3-Hydroxytetradecanoyl-[acyl-carrier protein] + UDP-N-acetyl-alpha-D-glucosamine => UDP-3-O-(3-hydroxytetradecanoyl)-N-acetylglucosamine + Acyl-carrier protein | cytoplasmic | 2.3.1.129 | lpxA | -
UDP-3-O-(3-hydroxytetradecanoyl)-N-acetylglucosamine + H2O <=> UDP-3-O-(3-hydroxytetradecanoyl)-D-glucosamine + Acetate | UDP-3-O-(3-hydroxytetradecanoyl)-N-acetylglucosamine + H2O <=> Acetate + UDP-3-O-(3-hydroxytetradecanoyl)-D-glucosamine | cytoplasmic | 3.5.1.108 | lpxC | -
UDP-3-O-(3-hydroxytetradecanoyl)-D-glucosamine + (3R)-3-Hydroxytetradecanoyl-[acyl-carrier protein] => UDP-2,3-bis(3-hydroxytetradecanoyl)glucosamine + Acyl-carrier protein | (3R)-3-Hydroxytetradecanoyl-[acyl-carrier protein] + UDP-3-O-(3-hydroxytetradecanoyl)-D-glucosamine => UDP-2,3-bis(3-hydroxytetradecanoyl)glucosamine + Acyl-carrier protein | cytoplasmic | 2.3.1.191 | lpxD | -
UDP-2,3-bis(3-hydroxytetradecanoyl)glucosamine + Lipid X <=> UDP + Lipid A disaccharide | Lipid X + UDP-2,3-bis(3-hydroxytetradecanoyl)glucosamine <=> UDP + Lipid A disaccharide | cytoplasmic | 2.4.1.182 | lpxB | -
ATP + Lipid A disaccharide <=> ADP + 2,3,2'3'-Tetrakis(3-hydroxytetradecanoyl)-D-glucosaminyl-1,6-beta-D-glucosamine 1,4'-bisphosphate | Lipid A disaccharide + ATP <=> ADP + 2,3,2'3'-Tetrakis(3-hydroxytetradecanoyl)-D-glucosaminyl-1,6-beta-D-glucosamine 1,4'-bisphosphate | cytoplasmic | 2.7.1.130 | lpxK | -
2,3,2'3'-Tetrakis(3-hydroxytetradecanoyl)-D-glucosaminyl-1,6-beta-D-glucosamine 1,4'-bisphosphate + CMP-3-deoxy-D-manno-octulosonate <=> 3-Deoxy-D-manno-octulosonyl-lipid IV(A) + CMP | 2,3,2'3'-Tetrakis(3-hydroxytetradecanoyl)-D-glucosaminyl-1,6-beta-D-glucosamine 1,4'-bisphosphate + CMP-3-deoxy-D-manno-octulosonate <=> 3-Deoxy-D-manno-octulosonyl-lipid IV(A) + CMP | cytoplasmic | 2.4.99.12 | SULAZ_0601 | -
3-Deoxy-D-manno-octulosonyl-lipid IV(A) + CMP-3-deoxy-D-manno-octulosonate <=> KDO2-lipid IVA + CMP | 3-Deoxy-D-manno-octulosonyl-lipid IV(A) + CMP-3-deoxy-D-manno-octulosonate <=> KDO2-lipid IVA + CMP | cytoplasmic | 2.4.99.13 | SULAZ_0601 | -
Dodecanoyl-[acyl-carrier protein] + KDO2-lipid IVA => Lauroyl-KDO2-lipid IV(A) + Acyl-carrier protein | Dodecanoyl-[acyl-carrier protein] + KDO2-lipid IVA => Lauroyl-KDO2-lipid IV(A) + Acyl-carrier protein | cytoplasmic | 2.3.1.241 | SULAZ_0072 | -
Tetradecanoyl-[acp] + Lauroyl-KDO2-lipid IV(A) => KDO2-lipid A + Acyl-carrier protein | Lauroyl-KDO2-lipid IV(A) + Tetradecanoyl-[acp] => KDO2-lipid A + Acyl-carrier protein | cytoplasmic | 2.3.1.243 | - | -
UDP-2,3-bis(3-hydroxytetradecanoyl)glucosamine + H2O => UMP + Lipid X | UDP-2,3-bis(3-hydroxytetradecanoyl)glucosamine + H2O => Lipid X + UMP | cytoplasmic | 3.6.1.54 | SULAZ_0119 | -
Phosphoenolpyruvate + D-Arabinose 5-phosphate + H2O => 3-Deoxy-D-manno-octulosonate 8-phosphate + Orthophosphate | Phosphoenolpyruvate + D-Arabinose 5-phosphate + H2O => Orthophosphate + 3-Deoxy-D-manno-octulosonate 8-phosphate | cytoplasmic | 2.5.1.55 | kdsA | -
3-Deoxy-D-manno-octulosonate 8-phosphate + H2O => 3-Deoxy-D-manno-octulosonate + Orthophosphate | 3-Deoxy-D-manno-octulosonate 8-phosphate + H2O => Orthophosphate + 3-Deoxy-D-manno-octulosonate | cytoplasmic | 3.1.3.45 | SULAZ_1692 | -
CTP + 3-Deoxy-D-manno-octulosonate => Diphosphate + CMP-3-deoxy-D-manno-octulosonate | CTP + 3-Deoxy-D-manno-octulosonate => Diphosphate + CMP-3-deoxy-D-manno-octulosonate | cytoplasmic | 2.7.7.38 | kdsB | -

Genes: kdsB, WP_041675915, lpxB, SULAZ_0260, lpxA, rfaE_2, SULAZ_0119, lpxK, SULAZ_0601, SULAZ_0072, kdsA, lpxC, SULAZ_1716, lpxD, SULAZ_1692, rfaE_1, rfaD